Others in Pseudomonas putida H8234
Subsystem of AGORA2 Pseudomonas putida H8234, a genome-scale metabolic model of Pseudomonas putida H8234, version 2.01. It holds 3 reactions and 8 genes.
Reactions are grouped by the subsystem they have in other AGORA2 strains.

1. Malonate decarboxylase, EC 4.1.1.89
   Malonate + H+ -> Acetate + CO2  (cytoplasm)
   Genes: L483_RS17950 and unknown gene and L483_RS17955 and L483_RS17965 and L483_RS17945 and unknown genes

2. NADPH protein-disulfide oxidoreductase
   NADP+ + Protein dithiol <-> H+ + NADPH + Protein disulfide  (cytoplasm)
   Genes: L483_RS23030 or L483_RS02910

3. Peptide-methionine thioredoxin-disulfide S-oxidoreductase
   H2O + Peptide-L-methionine + Oxidized thioredoxin <-> Peptide-L-methionine (R)-S-oxide + Reduced thioredoxin  (cytoplasm)
   Genes: L483_RS16290 or L483_RS06820